Pyruvate metabolism in Arabidopsis thaliana
Subsystem of Arabidopsis (sysbiolux/ISB705MetabolicNetworkModeling), a genome-scale metabolic model of Arabidopsis thaliana. It holds 8 reactions and 18 genes.
The model file names no subsystems; reactions are grouped by the subsystem or pathway that their identifiers have in BiGG, VMH, KEGG or MetaCyc, so a group may be only a fragment of its pathway.

1. ATP:pyruvate,phosphate phosphotransferase
   AMP + Phosphoenolpyruvate + Diphosphate + 2 H+ <=> ATP + Pyruvate + Orthophosphate  (periplasm)
   Genes: PPDK

2. 2-Hydroxyethylenedicarboxylate carboxy-lyase (pyruvate-forming)
   2 H+ + 2-Hydroxyethylenedicarboxylate <=> Pyruvate + CO  (cytoplasm)
   Genes: AT4G09520

3. NTP:pyruvate O2-phosphotransferase
   Phosphoenolpyruvate + NDP <=> Pyruvate + Nucleoside triphosphate  (cytoplasm)
   Genes: (AT3G04050 and AT3G25960 and AT3G52990 and AT3G55650 and AT3G55810 and AT4G26390 and AT5G08570 and AT5G56350 and AT5G63680) or AT3G49160

4. acetyl adenylate:CoA acetyltransferase
   H+ + AMP + Acetyl-CoA <=> CoA + Acetyl adenylate  (cytoplasm)
   Genes: ACS

5. phosphate:oxaloacetate carboxy-lyase (adding
   Orthophosphate + Oxaloacetate <=> H2O + CO2 + Phosphoenolpyruvate  (cytoplasm)
   Genes: PPC1 or PPC4 or PPC2 or PPC3

6. acetyl-CoA:glyoxylate C-acetyltransferase (thioester-hydrolysing,
   H2O + Acetyl-CoA + Glyoxylate <=> CoA + (S)-Malate  (peroxisome)
   Genes: MLS

7. (R)-S-Lactoylglutathione hydrolase
   H2O + (R)-S-Lactoylglutathione <=> H+ + Glutathione + (R)-Lactate  (cytoplasm)

8. (R)-S-Lactoylglutathione methylglyoxal-lyase (isomerizing)
   Glutathione + Methylglyoxal <=> (R)-S-Lactoylglutathione  (cytoplasm)

Genes: PPDK, AT4G09520, ACS, PPC1, PPC4, PPC2, PPC3, MLS, AT3G04050, AT3G25960, AT3G52990, AT3G55650, AT3G55810, AT4G26390, AT5G08570, AT5G56350, AT5G63680, AT3G49160